Exchange/demand reaction in Variovorax paradoxus 4MFCol3 1
Subsystem of AGORA2 Variovorax paradoxus 4MFCol3 1, a genome-scale metabolic model of Variovorax paradoxus 4MFCol3 1, version 2.01. It holds 147 reactions and 108 genes.

reaction | equation | compartment | EC | gene rule | PMID
Demand for ATP, Cytosolic | ATP + H2O => ADP + H+ + phosphate | cytosol | - | - | -
DNA replication | => DNA replication | cytosol | - | (D461_RS0112350 or D461_RS34345) and D461_RS0109310 and unknown gene and D461_RS0102895 and D461_RS0112340 and (D461_RS0105280 or D461_RS0104495) and unknown gene and D461_RS0105270 and D461_RS0121460 and D461_RS0125395 and unknown gene and (D461_RS0113175 or D461_RS0113605) and unknown gene and D461_RS0107960 and D461_RS0123320 and D461_RS0109085 and D461_RS0122010 and D461_RS0122025 and D461_RS0103315 and unknown gene and D461_RS0102175 and D461_RS0100330 and D461_RS0105275 | -
Protein biosynthesis | => Protein biosynthesis | cytosol | - | D461_RS0109300 and D461_RS0126265 and D461_RS0101620 and D461_RS0126275 and D461_RS0103555 and D461_RS0126250 and D461_RS0101615 and D461_RS0126295 and D461_RS0101610 and D461_RS0131610 and D461_RS0117385 and unknown gene and D461_RS0128260 and D461_RS0116695 and (D461_RS0117350 or D461_RS0117260) and D461_RS0129865 and D461_RS0101885 and D461_RS0103550 and D461_RS0101625 and D461_RS0101895 and D461_RS0117345 and D461_RS0104545 and D461_RS0117360 and D461_RS0131615 and D461_RS0123800 and D461_RS0123370 and D461_RS0113025 and D461_RS0117370 and D461_RS0124845 and D461_RS0117375 and D461_RS0123775 and D461_RS0109480 and D461_RS0103660 and D461_RS0131605 and D461_RS0119240 and D461_RS0121570 and D461_RS0126270 and D461_RS0123770 and D461_RS0104095 and D461_RS0104215 and D461_RS0116690 and D461_RS0126280 and D461_RS0108590 and D461_RS0128265 and D461_RS0117320 and D461_RS0113040 and D461_RS0117380 and D461_RS0117355 and D461_RS0125440 and D461_RS0126290 and D461_RS0126285 and D461_RS0117365 and D461_RS0117340 and D461_RS0104530 and D461_RS0101880 and D461_RS0125240 and D461_RS0108600 and unknown gene and D461_RS0117640 and D461_RS0126235 and D461_RS0117325 and D461_RS0117305 and D461_RS0105285 and D461_RS0113460 and D461_RS0116305 and D461_RS0129860 and D461_RS0117940 and D461_RS0126255 and D461_RS0117315 and D461_RS34605 and D461_RS0117960 and D461_RS0108595 and D461_RS0126260 and D461_RS0125610 and D461_RS0101635 and D461_RS0104435 and D461_RS0100295 | -
RNA transcription | => RNA transcription | cytosol | - | D461_RS0102180 and D461_RS0127575 and D461_RS0115640 and D461_RS0105290 and D461_RS0106730 and D461_RS0131600 and unknown gene and D461_RS0104175 and D461_RS0131595 and unknown gene and D461_RS0104540 and D461_RS0112505 and D461_RS0117310 | -
Boundary reactions, cytosol, leaves the system: 4-Hydroxy-benzyl alcohol; 5-deoxyribose; 5-Methylthio-D-ribose; glycolaldehyde.
Boundary reactions, extracellular space, both ways: meso-2,6-Diaminoheptanedioate; 4-Aminobenzoate; 5-Fluorouracil; Malonate; L-cysteate(1-); Acetate; Acetaldehyde; N-acetyl-D-glucosamine; Adenine; Adenosylcobalamin; 2-Oxoglutarate; L-alanine; L-alanyl-L-aspartate; L-alanyl-L-glutamine; L-alanyl-L-glutamate; L-alanylglycine; L-alanyl-L-histidine; L-alanyl-L-leucine; L-alanyl-L-threonine; L-arabinose; Arbutin; L-arginine; arsenite; arsenate; L-aspartate; butanesulfonate; benzoate; Benzamide; calcium(2+); Cob(I)alamin; Cob(II)alamin; Cadmium; L-cysteinylglycine; Citrate; Chloride; Carbon dioxide; Co2+; Cu2+; 2-deoxy-D-ribose; Ethanolamine; ethanesulfonate; Ethanol; 5-Fluorocytosine; Fe2+; Fe3+; Folate; D-Fructose; Fumarate; D-Galactose; D-Galactonate; galactitol; D-Glucosamine; glycolaldehyde; D-glucose; D-gluconate; L-glutamine; L-glutamate; Glycyl-L-asparagine; Glycyl-L-aspartate; glycine betaine; Glycerol; Glycerol 3-phosphate; Gly-Cys; Glycyl-L-glutamine; Glycyl-L-glutamate; Glycylleucine; Glycyl-L-methionine; Glycylphenylalanine; Glycylproline; Glycyl-L-tyrosine; proton; Water; hexanesulfonate; Hg2+; L-histidine; Hypoxanthine; L-isoleucine; Isethionic acid; potassium; D-lactate; L-lactate; L-leucine; L-lysine; L-malate; Maltose; Maltohexaose; maltotriose; D-Mannose; D-Methionine; L-methionine; L-methionyl-L-alanine; L-methionine-R-sulfoxide; L-Methionine Sulfoxide; magnesium; Mn2+; D-Mannitol; 3-(n-Morpholino)Propanesulfonic Acid; Menaquinone 7; methanesulfonate; Nitrous oxide; Sodium; Ammonium; NMN; Nitric oxide; Nitrite; Nitrate; O2; octadecanoate (n-C18:0); Ornithine; oxalate(2-); Lead; L-phenylalanine; Protoheme; keto-phenylpyruvate; hydrogenphosphate; Diphosphate; L-proline; Putrescine; Pyruvate; D-ribose; Salicin; D-glucitol; L-serine; sulfate; Spermidine; Succinate; Sucrose; sulfoacetate; Taurine; Trehalose; thiosulfate(2-); tetradecanoate (n-C14:0); uracil; L-valine; Xanthine; aldehydo-D-xylose; Zinc.
Boundary reactions, cytosol, both ways: Produced biomass; Peptidoglycan polymer (n-1 subunits).

Genes: D461_RS0112350, D461_RS34345, D461_RS0109310, D461_RS0102895, D461_RS0112340, D461_RS0105280, D461_RS0104495, D461_RS0105270, D461_RS0121460, D461_RS0125395, D461_RS0113175, D461_RS0113605, D461_RS0107960, D461_RS0123320, D461_RS0109085, D461_RS0122010, D461_RS0122025, D461_RS0103315, D461_RS0102175, D461_RS0100330, D461_RS0105275, D461_RS0109300, D461_RS0126265, D461_RS0101620, D461_RS0126275, D461_RS0103555, D461_RS0126250, D461_RS0101615, D461_RS0126295, D461_RS0101610, D461_RS0131610, D461_RS0117385, D461_RS0128260, D461_RS0116695, D461_RS0117350, D461_RS0117260, D461_RS0129865, D461_RS0101885, D461_RS0103550, D461_RS0101625, D461_RS0101895, D461_RS0117345, D461_RS0104545, D461_RS0117360, D461_RS0131615, D461_RS0123800, D461_RS0123370, D461_RS0113025, D461_RS0117370, D461_RS0124845, D461_RS0117375, D461_RS0123775, D461_RS0109480, D461_RS0103660, D461_RS0131605, D461_RS0119240, D461_RS0121570, D461_RS0126270, D461_RS0123770, D461_RS0104095, D461_RS0104215, D461_RS0116690, D461_RS0126280, D461_RS0108590, D461_RS0128265, D461_RS0117320, D461_RS0113040, D461_RS0117380, D461_RS0117355, D461_RS0125440, D461_RS0126290, D461_RS0126285, D461_RS0117365, D461_RS0117340, D461_RS0104530, D461_RS0101880, D461_RS0125240, D461_RS0108600, D461_RS0117640, D461_RS0126235, D461_RS0117325, D461_RS0117305, D461_RS0105285, D461_RS0113460, D461_RS0116305, D461_RS0129860, D461_RS0117940, D461_RS0126255, D461_RS0117315, D461_RS34605, D461_RS0117960, D461_RS0108595, D461_RS0126260, D461_RS0125610, D461_RS0101635, D461_RS0104435, D461_RS0100295, D461_RS0102180, D461_RS0127575, D461_RS0115640, D461_RS0105290, D461_RS0106730, D461_RS0131600, D461_RS0104175, D461_RS0131595, D461_RS0104540, D461_RS0112505, D461_RS0117310